Pathway: Nitrogen cycle - Corynebacterium diphtheriae HC01
KEGG pathway cdt01310
Organism: Corynebacterium diphtheriae HC01 (Prokaryotes > Bacteria > Actinomycetota > Corynebacterium)
Derived from the reference map by orthology, which does not show that the pathway is active here.
Class: Pathway map

This map is essentially the same as map00910 Nitrogen metabolism, but an emphasis here is how chemical compounds are transformed as a biogeochemical cycle and how different microorganisms are involved in specific transformation processes represented by KEGG module M numbers. They include: nitrogen fixation of converting atmospheric nitrogen to ammonia by diazotrophs, such as Rhizobium and Klebsiella, nitrification or oxidation of ammonia to nitrite and nitrate by denitrifying bacteria, such as Nitrosospira, denitrification or reduction of nitrate ultimately to molecular nitrogen by denitrifying bacteria, such as Pseudomonas, dissimilatory nitrate reduction from nitrate to ammonia by many bacteria including Enterobacteria, and annamox or anaerobic ammonium oxidation for conversion of nitrite and ammonium ion directly to molecular nitrogen by certain Planctomycetota. In the nitrogen cycle, eukaryotes are involved only in the energy-consuming assimilatory nitrate reduction. More details of organism groups responsible for each transformation step can be viewed from Taxonomy mapping.

Denitrification, nitrate => nitrogen (module M00529, partly present):
1) Nitrate => Nitrite. Nitrite + Acceptor + H2O <=> Nitrate + Reduced acceptor (R00798, EC 1.7.99.-). Catalysed by nitrate reductase / nitrite oxidoreductase, alpha subunit: narG (CDHC01_0441); nitrate reductase / nitrite oxidoreductase, beta subunit: narH (CDHC01_0440); nitrate reductase gamma subunit: narI (CDHC01_0438).
2) Nitrite => Nitric oxide. Nitric oxide + H2O + Ferricytochrome c <=> Nitrite + Ferrocytochrome c + H+ (R00783, EC 1.7.2.1). Catalysed by nitrite reductase (NO-forming): CDHC01_1787. Alternatively: Nitric oxide + H2O + Oxidized azurin <=> Nitrite + Reduced azurin + H+ (R00785, EC 1.7.2.1). Catalysed by nitrite reductase (NO-forming): CDHC01_1787.
3) Nitric oxide => Nitrous oxide. 2 Nitric oxide + 2 Ferrocytochrome c + 2 H+ <=> Nitrous oxide + 2 Ferricytochrome c + H2O (R00294, EC 1.7.2.5). Catalysed by nitric oxide reductase subunit B: CDHC01_2139.
4) Nitrous oxide => Nitrogen. Reaction R02804. No gene is listed for this step.

Further reactions:
- Nitrate => Nitrite. Nitrate + Hydroquinone <=> Nitrite + Quinone + H2O (R09497, EC 1.7.5.1). Catalysed by nitrate reductase / nitrite oxidoreductase, alpha subunit: narG; nitrate reductase / nitrite oxidoreductase, beta subunit: narH; nitrate reductase gamma subunit: narI.
